Model Exported from COBRA Toolbox (emilpaulitz/PCM): Pyruvate metabolism
Organism: an organism or community that the file does not name
15 reactions and 9 genes.

reaction | equation | compartment | EC | gene rule | PMID
R00343: (S)-malate:NADP+ oxidoreductase | NADP+ + Malate ⇌ NADPH + Oxaloacetate + H+, proton | chloroplast | 1.1.1.82 | ATTanz_1_5G57870 | -
R00345: phosphate:oxaloacetate carboxy-lyase (adding phosphate;phosphoenolpyruvate-forming) | Orthophosphate + Oxaloacetate + H+, proton → H2O, water + CO2, carbon dioxide + Phosphoenolpyruvate | chloroplast | 4.1.1.31 | - | -
R01213: acetyl-CoA:3-methyl-2-oxobutanoate C-acetyltransferase (thioester-hydrolysing, carboxymethyl-forming); | H2O, water + [FA0705] CoA 2:0 [Acetyl coenzyme A] + 3-Methyl-2-oxobutanoate → CoA + H+, proton + alpha-Isopropylmalate | chloroplast | 2.3.3.13 | ATTanz_1_1G27070 or ATTanz_1_1G65920 or ATTanz_1_5G29690 or ATTanz_1_5G29700 or ATTanz_1_5G29710 | -
R00006: pyruvate:pyruvate acetaldehydetransferase (decarboxylating); | 2 Pyruvate + H+, proton → CO2, carbon dioxide + 2-Acetolactate | chloroplast | 2.2.1.6 | ATTanz_1_3G44440 | -
R02530: (R)-S-Lactoylglutathione methylglyoxal-lyase (isomerizing) | (R)-S-Lactoylglutathione ⇌ Glutathione + H+, proton + Methylglyoxal | chloroplast | 4.4.1.5 | At1g67280 | -
R00228: acetaldehyde:NAD+ oxidoreductase (CoA-acetylating) | NAD+ + CoA + Acetaldehyde ⇌ NADH + [FA0705] CoA 2:0 [Acetyl coenzyme A] + H+, proton | chloroplast | 1.2.1.10 | - | -
R00203: pyruvaldehyde:NAD+ oxidoreductase; | H2O, water + NAD+ + Methylglyoxal → NADH + Pyruvate + 2 H+, proton | chloroplast | 1.2.1.22, 1.2.1.23 | - | -
R00199: ATP:pyruvate,water phosphotransferase | H2O, water + Adenosine 5-triphosphate + Pyruvate → Orthophosphate + Adenosine 5-monophosphate + Phosphoenolpyruvate + 2 H+, proton | chloroplast | 2.7.9.2 | - | -
R00344: pyruvate:carbon-dioxide ligase (ADP-forming) | Adenosine 5-triphosphate + Pyruvate + Bicarbonate → Adenosine 5-diphosphate + Orthophosphate + Oxaloacetate + H+, proton | chloroplast | 6.4.1.1 | - | -
R00205: 2-oxopropanal:NADP+ oxidoreductase | H2O, water + NADP+ + Methylglyoxal → NADPH + Pyruvate + 2 H+, proton | chloroplast | 1.2.1.49 | - | -
R00710: acetaldehyde:NAD+ oxidoreductase | H2O, water + NAD+ + Acetaldehyde → NADH + Acetate + 2 H+, proton | chloroplast | 1.2.1.3, 1.2.1.5 | At4g34240 | -
R00711: acetaldehyde:NADP+ oxidoreductase | H2O, water + NADP+ + Acetaldehyde → NADPH + Acetate + 2 H+, proton | chloroplast | 1.2.1.4, 1.2.1.5 | - | -
R01082: (S)-malate hydro-lyase (fumarate-forming) | Malate ⇌ H2O, water + Fumarate | chloroplast | 4.2.1.2 | - | -
R02164: succinate:quinone oxidoreductase | Quinone + Succinate → 2 H+, proton + Fumarate + Hydroquinone | chloroplast | 1.3.5.1 | - | -
R00214: (S)-malate:NAD+ oxidoreductase (decarboxylating) | NAD+ + Malate → NADH + CO2, carbon dioxide + Pyruvate | chloroplast | 1.1.1.38, 1.1.1.39 | - | -

Genes: ATTanz_1_3G44440, ATTanz_1_5G57870, ATTanz_1_1G27070, ATTanz_1_1G65920, ATTanz_1_5G29690, ATTanz_1_5G29700, ATTanz_1_5G29710, At4g34240, At1g67280